Model Exported from COBRA Toolbox (emilpaulitz/PCM): Pyruvate metabolism
Organism: an organism or community that the file does not name
27 reactions and 16 genes.

1. pyruvate:pyruvate acetaldehydetransferase (decarboxylating); (R00006), EC 2.2.1.6
   2 Pyruvate + H+, proton → 2-Acetolactate + CO2, carbon dioxide  (chloroplast)
   Genes: ATTsu_0_3G44400

2. ATP:pyruvate,water phosphotransferase (R00199)
   H2O, water + Adenosine 5-triphosphate + Pyruvate → Adenosine 5-monophosphate + Orthophosphate + Phosphoenolpyruvate + 2 H+, proton  (chloroplast)
   Note: Evidence and GPR from Uniprot or BRENDA

3. NTP:pyruvate O2-phosphotransferase (R02320_EXP_1), EC 2.7.1.40
   Phosphoenolpyruvate + 2 H+, proton + NDP → Pyruvate + Nucleoside triphosphate  (chloroplast)
   Genes: ATTsu_0_1G39050 and ATTsu_0_3G32230

4. pyruvate:carbon-dioxide ligase (ADP-forming) (R00344)
   Adenosine 5-triphosphate + Pyruvate + Bicarbonate → Adenosine 5-diphosphate + Orthophosphate + Oxaloacetate + H+, proton  (chloroplast)
   Note: Evidence and GPR from Uniprot or BRENDA

5. oxaloacetate carboxy-lyase (pyruvate-forming) (R00217), EC 1.1.1.40
   Oxaloacetate + H+, proton → Pyruvate + CO2, carbon dioxide  (chloroplast)
   Genes: ATTsu_0_1G71890

6. (S)-lactate:NAD+ oxidoreductase (reversible) (R00703_REV)
   NADH + Pyruvate + 2 H+, proton → (S)-Lactate + NAD+  (chloroplast)
   Note: Evidence and GPR from Uniprot or BRENDA

7. (S)-lactate:NAD+ oxidoreductase (R00703)
   (S)-Lactate + NAD+ → NADH + Pyruvate + 2 H+, proton  (chloroplast)
   Note: Evidence and GPR from Uniprot or BRENDA

8. (S)-malate:NADP+ oxidoreductase (reversible) (R00343_REV), EC 1.1.1.82
   NADPH + Oxaloacetate + H+, proton → NADP+ + Malate  (chloroplast)
   Genes: ATTsu_0_5G57140

9. (S)-Malate:NADP+ oxidoreductase(oxaloacetate-decarboxylating) (R00216), EC 1.1.1.40
   NADP+ + Malate → NADPH + Pyruvate + CO2, carbon dioxide  (chloroplast)
   Genes: ATTsu_0_1G71890

10. (S)-malate:NADP+ oxidoreductase (R00343), EC 1.1.1.82
   NADP+ + Malate → NADPH + Oxaloacetate + H+, proton  (chloroplast)
   Genes: ATTsu_0_5G57140

11. (R)-S-Lactoylglutathione hydrolase (reversible) (R01736_REV_EXP_1)
   Glutathione + 2 H+, proton + (R)-Lactate → H2O, water + (R)-S-Lactoylglutathione  (chloroplast)
   Genes: ATTsu_0_1G15010

12. acetyl-CoA:3-methyl-2-oxobutanoate C-acetyltransferase (thioester-hydrolysing, carboxymethyl-forming); (R01213_EXP_1), EC 2.3.3.13
   H2O, water + [FA0705] CoA 2:0 [Acetyl coenzyme A] + 3-Methyl-2-oxobutanoate → H+, proton + alpha-Isopropylmalate + CoA  (chloroplast)
   Genes: ATTsu_0_1G27120

13. (R)-S-Lactoylglutathione hydrolase (reversible) (R01736_REV_EXP_2)
   Glutathione + 2 H+, proton + (R)-Lactate → H2O, water + (R)-S-Lactoylglutathione  (chloroplast)
   Genes: ATTsu_0_2G30600

14. acetyl-CoA:3-methyl-2-oxobutanoate C-acetyltransferase (thioester-hydrolysing, carboxymethyl-forming); (R01213_EXP_2), EC 2.3.3.13
   H2O, water + [FA0705] CoA 2:0 [Acetyl coenzyme A] + 3-Methyl-2-oxobutanoate → H+, proton + alpha-Isopropylmalate + CoA  (chloroplast)
   Genes: ATTsu_0_1G66520

15. NTP:pyruvate O2-phosphotransferase (R02320_EXP_2), EC 2.7.1.40
   Phosphoenolpyruvate + 2 H+, proton + NDP → Pyruvate + Nucleoside triphosphate  (chloroplast)
   Genes: ATTsu_0_3G32230 and ATTsu_0_5G51890

16. (R)-S-Lactoylglutathione methylglyoxal-lyase (isomerizing) (reversible) (R02530_REV)
   Glutathione + H+, proton + Methylglyoxal → (R)-S-Lactoylglutathione  (chloroplast)
   Genes: ATTsu_0_1G60030

17. (R)-S-Lactoylglutathione hydrolase (R01736_EXP_1)
   H2O, water + (R)-S-Lactoylglutathione → Glutathione + 2 H+, proton + (R)-Lactate  (chloroplast)
   Genes: ATTsu_0_1G15010

18. (R)-S-Lactoylglutathione hydrolase (R01736_EXP_2)
   H2O, water + (R)-S-Lactoylglutathione → Glutathione + 2 H+, proton + (R)-Lactate  (chloroplast)
   Genes: ATTsu_0_2G30600

19. (R)-S-Lactoylglutathione methylglyoxal-lyase (isomerizing) (R02530)
   (R)-S-Lactoylglutathione → Glutathione + H+, proton + Methylglyoxal  (chloroplast)
   Genes: ATTsu_0_1G60030

20. acetyl-CoA:3-methyl-2-oxobutanoate C-acetyltransferase (thioester-hydrolysing, carboxymethyl-forming); (R01213_EXP_3), EC 2.3.3.13
   H2O, water + [FA0705] CoA 2:0 [Acetyl coenzyme A] + 3-Methyl-2-oxobutanoate → H+, proton + alpha-Isopropylmalate + CoA  (chloroplast)
   Genes: ATTsu_0_5G29860

21. acetyl-CoA:3-methyl-2-oxobutanoate C-acetyltransferase (thioester-hydrolysing, carboxymethyl-forming); (R01213_EXP_4), EC 2.3.3.13
   H2O, water + [FA0705] CoA 2:0 [Acetyl coenzyme A] + 3-Methyl-2-oxobutanoate → H+, proton + alpha-Isopropylmalate + CoA  (chloroplast)
   Genes: ATTsu_0_5G29870

22. 2-(alpha-Hydroxyethyl)thiamine diphosphate:lipoamide (R03270_EXP_1), EC 1.2.4.1
   2-(alpha-Hydroxyethyl)thiamine diphosphate + Enzyme N6-(lipoyl)lysine → ThPP, Thiamine pyrophosphate + (R)-N6-(S8-acetyldihydrolipoyl)-L-lysine residue  (chloroplast)
   Genes: ATTsu_0_1G10080

23. (reversible) (R03270_REV_EXP_1), EC 1.2.4.1
   ThPP, Thiamine pyrophosphate + (R)-N6-(S8-acetyldihydrolipoyl)-L-lysine residue → 2-(alpha-Hydroxyethyl)thiamine diphosphate + Enzyme N6-(lipoyl)lysine  (chloroplast)
   Genes: ATTsu_0_1G10080

24. 2-(alpha-Hydroxyethyl)thiamine diphosphate:lipoamide (R03270_EXP_2), EC 1.2.4.1
   2-(alpha-Hydroxyethyl)thiamine diphosphate + Enzyme N6-(lipoyl)lysine → ThPP, Thiamine pyrophosphate + (R)-N6-(S8-acetyldihydrolipoyl)-L-lysine residue  (chloroplast)
   Genes: ATTsu_0_1G36910

25. (reversible) (R03270_REV_EXP_2), EC 1.2.4.1
   ThPP, Thiamine pyrophosphate + (R)-N6-(S8-acetyldihydrolipoyl)-L-lysine residue → 2-(alpha-Hydroxyethyl)thiamine diphosphate + Enzyme N6-(lipoyl)lysine  (chloroplast)
   Genes: ATTsu_0_1G36910

26. 2-(alpha-Hydroxyethyl)thiamine diphosphate:lipoamide (R03270_EXP_3), EC 1.2.4.1
   2-(alpha-Hydroxyethyl)thiamine diphosphate + Enzyme N6-(lipoyl)lysine → ThPP, Thiamine pyrophosphate + (R)-N6-(S8-acetyldihydrolipoyl)-L-lysine residue  (chloroplast)
   Genes: ATTsu_0_2G33750

27. (reversible) (R03270_REV_EXP_3), EC 1.2.4.1
   ThPP, Thiamine pyrophosphate + (R)-N6-(S8-acetyldihydrolipoyl)-L-lysine residue → 2-(alpha-Hydroxyethyl)thiamine diphosphate + Enzyme N6-(lipoyl)lysine  (chloroplast)
   Genes: ATTsu_0_2G33750

Genes: ATTsu_0_3G44400, ATTsu_0_1G71890, ATTsu_0_5G57140, ATTsu_0_1G27120, ATTsu_0_1G66520, ATTsu_0_5G29860, ATTsu_0_5G29870, ATTsu_0_1G15010, ATTsu_0_2G30600, ATTsu_0_1G39050, ATTsu_0_3G32230, ATTsu_0_5G51890, ATTsu_0_1G60030, ATTsu_0_1G10080, ATTsu_0_1G36910, ATTsu_0_2G33750